iJL208 with inactive CHTNDAe (jclachance/iJL208): Amino acid salvage
Organism: an organism or community that the file does not name
17 reactions and 7 genes.

reaction | equation | compartment | EC | gene rule | PMID
aminopeptidase | L-alanyl-L-aspartate + H2O ⇌ L-Alanine + L-Aspartate | cytosol | - | Mfl056 or (pepA [Mfl070] and pepA [Mfl071] and pepA [Mfl072]) or map [Mfl145] or Mfl241 or Mfl379 | -
aminopeptidase | H2O + met-L-ala-L ⇌ L-Alanine + L-Methionine | cytosol | - | Mfl056 or (pepA [Mfl070] and pepA [Mfl071] and pepA [Mfl072]) or map [Mfl145] or Mfl241 or Mfl379 | -
aminopeptidase | ala-L-gln-L + H2O ⇌ L-Alanine + L-Glutamine | cytosol | - | Mfl056 or (pepA [Mfl070] and pepA [Mfl071] and pepA [Mfl072]) or map [Mfl145] or Mfl241 or Mfl379 | -
aminopeptidase | ala-L-glu-L + H2O ⇌ L-Alanine + L-Glutamate | cytosol | - | Mfl056 or (pepA [Mfl070] and pepA [Mfl071] and pepA [Mfl072]) or map [Mfl145] or Mfl241 or Mfl379 | -
aminopeptidase | L-alanylglycine + H2O ⇌ L-Alanine + Glycine | cytosol | - | Mfl056 or (pepA [Mfl070] and pepA [Mfl071] and pepA [Mfl072]) or map [Mfl145] or Mfl241 or Mfl379 | -
aminopeptidase | Alanylhistidine + H2O ⇌ L-Alanine + L-Histidine | cytosol | - | Mfl056 or (pepA [Mfl070] and pepA [Mfl071] and pepA [Mfl072]) or map [Mfl145] or Mfl241 or Mfl379 | -
aminopeptidase | N-L-Alanyl-L-leucine + H2O ⇌ L-Alanine + L-Leucine | cytosol | - | Mfl056 or (pepA [Mfl070] and pepA [Mfl071] and pepA [Mfl072]) or map [Mfl145] or Mfl241 or Mfl379 | -
aminopeptidase | N-L-alanyl-L-threonine + H2O ⇌ L-Alanine + L-Threonine | cytosol | - | Mfl056 or (pepA [Mfl070] and pepA [Mfl071] and pepA [Mfl072]) or map [Mfl145] or Mfl241 or Mfl379 | -
aminopeptidase | glycyl-L-glutamic acid + H2O ⇌ L-Glutamate + Glycine | cytosol | - | Mfl056 or (pepA [Mfl070] and pepA [Mfl071] and pepA [Mfl072]) or map [Mfl145] or Mfl241 or Mfl379 | -
aminopeptidase | N-Glycyl-L-methionine + H2O ⇌ Glycine + L-Methionine | cytosol | - | Mfl056 or (pepA [Mfl070] and pepA [Mfl071] and pepA [Mfl072]) or map [Mfl145] or Mfl241 or Mfl379 | -
aminopeptidase | N-glycyl-L-aspartic acid + H2O ⇌ L-Aspartate + Glycine | cytosol | - | Mfl056 or (pepA [Mfl070] and pepA [Mfl071] and pepA [Mfl072]) or map [Mfl145] or Mfl241 or Mfl379 | -
aminopeptidase | L-Proline, 1-glycyl- + H2O ⇌ Glycine + L-Proline | cytosol | - | Mfl056 or (pepA [Mfl070] and pepA [Mfl071] and pepA [Mfl072]) or map [Mfl145] or Mfl241 or Mfl379 | -
aminopeptidase | glycyl-L-asparagine + H2O ⇌ L-Asparagine + Glycine | cytosol | - | Mfl056 or (pepA [Mfl070] and pepA [Mfl071] and pepA [Mfl072]) or map [Mfl145] or Mfl241 or Mfl379 | -
aminopeptidase | L-Glycylglutamine + H2O ⇌ L-Glutamine + Glycine | cytosol | - | Mfl056 or (pepA [Mfl070] and pepA [Mfl071] and pepA [Mfl072]) or map [Mfl145] or Mfl241 or Mfl379 | -
glycine hydroxymethyltransferase, reversible | L-Serine + 5,6,7,8-Tetrahydrofolate ⇌ Glycine + H2O + 5,10-Methylenetetrahydrofolate | cytosol | 2.1.2.1 | glyA [Mfl106] | -
membrane alanyl aminopeptidase | Cys-Gly + H2O ⇌ L-Cysteine + Glycine | cytosol | - | - | -
pyrroline-5-carboxylate reductase | 1-Pyrroline-5-carboxylate + 2 H+ + Nicotinamide adenine dinucleotide phosphate - reduced → Nicotinamide adenine dinucleotide phosphate + L-Proline | cytosol | 1.5.1.2 | Mfl045 | -

Genes: Mfl056, pepA, map, Mfl241, Mfl379, glyA, Mfl045